De Novo Triacylglycerol Biosynthesis TG(a-21:0/14:0/15:0) (SMP0106706, PW107747)

Organism: Rattus norvegicus
Category: Metabolic

Summary:
A triglyceride (TG, triacylglycerol, TAG, or triacylglyceride) is an ester derived from glycerol and three fatty acids. Triglycerides are the main constituents of body fat in humans and other animals, as well as vegetable fat. They are also present in the blood to enable the bidirectional transference of adipose fat and blood glucose from the liver, and are a major component of human skin oils (Wikipedia). De novo biosynthesis of triglycerides is also known as the phosphatidic acid pathway, and it is mainly associated with the liver and adipose tissue. All membrane-localized enzymes are coloured dark green in the image. First, dihydroxyacetone phosphate (or glycerone phosphate) from glycolysis is used by the cytosolic enzyme glycerol-3-phosphate dehydrogenase [NAD(+)] to synthesize sn-glycerol 3-phosphate. Second, the mitochondrial outer membrane enzyme glycerol-3-phosphate acyltransferase esterifies an acyl-group to the sn-1 position of sn-glycerol 3-phosphate to form 1-acyl-sn-glycerol 3-phosphate (lysophosphatidic acid or LPA). The next three steps are localized to the endoplasmic reticulum membrane. The enzyme 1-acyl-sn-glycerol-3-phosphate acyltransferase converts LPA into phosphatidic acid (1,2-diacyl-sn-glycerol 3-phosphate) by esterifying an acyl-group to the sn-2 position of the glycerol backbone. Next, magnesium-dependent phosphatidate phosphatase catalyzes the conversion of phosphatidic acid into diacylglycerol. Last, the enzyme diacylglycerol O-acyltransferase synthesizes triacylglycerol from diacylglycerol and a fatty acyl-CoA.

Steps:
1. NADH + Dihydroxyacetone phosphate + Hydrogen Ion => NAD + Glycerol 3-phosphate; enzyme: Glycerol-3-phosphate dehydrogenase [NAD(+)], cytoplasmic (Gpd1l)
2. Anteisoheneicosanoyl-CoA + Glycerol 3-phosphate => Coenzyme A + LPA(a-21:0/0:0); enzyme: Glycerol-3-phosphate acyltransferase 2, mitochondrial (Gpat2)
3. Transport: LPA(a-21:0/0:0) [Mitochondrial Outer Membrane] => LPA(a-21:0/0:0) [Endoplasmic Reticulum Membrane]
4. LPA(a-21:0/0:0) + Tetradecanoyl-CoA => Coenzyme A + PA(a-21:0/14:0); enzyme: 1-acylglycerol-3-phosphate O-acyltransferase 1
5. Water + PA(a-21:0/14:0) => DG(a-21:0/14:0/0:0) + Phosphate; enzyme: Lipin 2
6. DG(a-21:0/14:0/0:0) + Pentadecanoyl-CoA => Coenzyme A + TG(a-21:0/14:0/15:0); enzyme: Diacylglycerol O-acyltransferase (Dgat1)

Linked pathways:
Glycolysis via Dihydroxyacetone phosphate

Proteins:
Glycerol-3-phosphate dehydrogenase [NAD(+)] (Gpd1l, D3ZAP9); Glycerol-3-phosphate acyltransferase 2, mitochondrial (Gpat2, D3ZI76); 1-acylglycerol-3-phosphate O-acyltransferase 1; Lipin 2; Diacylglycerol O-acyltransferase 1 (Dgat1, Q9ERM3)

Metabolites:
Anteisoheneicosanoyl-CoA; Coenzyme A; DG(a-21:0/14:0/0:0); Dihydroxyacetone phosphate; Glycerol 3-phosphate; Hydrogen Ion; LPA(a-21:0/0:0); NAD; NADH; PA(a-21:0/14:0); Pentadecanoyl-CoA; Phosphate; TG(a-21:0/14:0/15:0); Tetradecanoyl-CoA; Water